# Lipoic acid metabolism - Enterobacter cloacae GGT036
KEGG pathway eclg00785
Organism: Enterobacter cloacae GGT036 (Prokaryotes > Bacteria > Enterobacteria > Enterobacter)
Projected from a reference pathway through KEGG orthologs, so not all of it need apply to this organism.
Class: Metabolism > Metabolism of cofactors and vitamins

Pyruvate oxidation, pyruvate => acetyl-CoA (module M00307, complete in this genome)
1) Pyruvate + Thiamin diphosphate => 2-(alpha-Hydroxyethyl)thiamine diphosphate. Pyruvate + Thiamin diphosphate <=> 2-(alpha-Hydroxyethyl)thiamine diphosphate + CO2 (R00014, EC 1.2.4.1). Catalysed by pyruvate dehydrogenase E1 component: EC036_07440.
2) 2-(alpha-Hydroxyethyl)thiamine diphosphate + Enzyme N6-(lipoyl)lysine <=> [Dihydrolipoyllysine-residue acetyltransferase] S-acetyldihydrolipoyllysine + Thiamin diphosphate (R03270, EC 1.2.4.1). Catalysed by pyruvate dehydrogenase E1 component: EC036_07440.
3) [Dihydrolipoyllysine-residue acetyltransferase] S-acetyldihydrolipoyllysine => Acetyl-CoA + Enzyme N6-(dihydrolipoyl)lysine. Acetyl-CoA + Enzyme N6-(dihydrolipoyl)lysine <=> CoA + [Dihydrolipoyllysine-residue acetyltransferase] S-acetyldihydrolipoyllysine (R02569, EC 2.3.1.12). Catalysed by pyruvate dehydrogenase E2 component (dihydrolipoyllysine-residue acetyltransferase): EC036_07450.
Alternative to steps 1-3: Pyruvate => Acetyl-CoA. Pyruvate + CoA + NAD+ <=> Acetyl-CoA + CO2 + NADH + H+ (R00209, EC 1.2.1.104). Catalysed by pyruvate dehydrogenase E1 component: EC036_07440; dihydrolipoyl dehydrogenase: EC036_07460; pyruvate dehydrogenase E2 component (dihydrolipoyllysine-residue acetyltransferase): EC036_07450. Alternatively: 2 Reduced ferredoxin + Acetyl-CoA + CO2 + 2 H+ <=> 2 Oxidized ferredoxin + Pyruvate + CoA (R01196, EC 1.2.7.1). Catalysed by pyruvate-ferredoxin/flavodoxin oxidoreductase: EC036_22990. Alternatively: Pyruvate + CoA + Oxidized flavodoxin <=> Acetyl-CoA + CO2 + Reduced flavodoxin (R10866, EC 1.2.8.1). Catalysed by pyruvate-ferredoxin/flavodoxin oxidoreductase: EC036_22990.
4) Enzyme N6-(dihydrolipoyl)lysine <=> Enzyme N6-(lipoyl)lysine. Enzyme N6-(dihydrolipoyl)lysine + NAD+ <=> Enzyme N6-(lipoyl)lysine + NADH + H+ (R07618, EC 1.8.1.4). Catalysed by dihydrolipoyl dehydrogenase: EC036_07460.

Glycine cleavage system (module M00621, complete in this genome)
1) Glycine + Lipoylprotein <=> [Protein]-S8-aminomethyldihydrolipoyllysine + CO2 (R03425, EC 1.4.4.2). Catalysed by glycine cleavage system P protein (glycine dehydrogenase): EC036_36270.
2) [Protein]-S8-aminomethyldihydrolipoyllysine + Tetrahydrofolate <=> Dihydrolipoylprotein + 5,10-Methylenetetrahydrofolate + Ammonia (R04125, EC 2.1.2.10). Catalysed by glycine cleavage system T protein (aminomethyltransferase): EC036_36290.
3) Dihydrolipoylprotein <=> Lipoylprotein. Dihydrolipoylprotein + NAD+ <=> Lipoylprotein + NADH + H+ (R03815, EC 1.8.1.4). Catalysed by dihydrolipoyl dehydrogenase: EC036_07460.
4) From the substrate of step 2: Glycine + Tetrahydrofolate => Ammonia + 5,10-Methylenetetrahydrofolate. Glycine + Tetrahydrofolate + NAD+ <=> 5,10-Methylenetetrahydrofolate + Ammonia + CO2 + NADH + H+ (R01221, EC 1.4.1.27). Catalysed by glycine cleavage system P protein (glycine dehydrogenase): EC036_36270; dihydrolipoyl dehydrogenase: EC036_07460; glycine cleavage system T protein (aminomethyltransferase): EC036_36290; glycine cleavage system H protein: EC036_36280.

Lipoic acid biosynthesis, plants and bacteria, octanoyl-ACP => dihydrolipoyl-E2/H (module M00881, complete in this genome)
1) Octanoyl-[acp] => [Lipoyl-carrier protein E2]-N6-octanoyl-L-lysine. Reaction R12427. No gene is listed for this step.
2) [Lipoyl-carrier protein E2]-N6-octanoyl-L-lysine => Enzyme N6-(dihydrolipoyl)lysine. [Lipoyl-carrier protein E2]-N6-octanoyl-L-lysine + [Fe-S] cluster scaffold protein carrying a [4Fe-4S]2+ cluster + 2 S-Adenosyl-L-methionine + 2 Reduced [2Fe-2S] ferredoxin + 8 H+ <=> Enzyme N6-(dihydrolipoyl)lysine + [Fe-S] cluster scaffold protein + 2 Hydrogen sulfide + 4 Fe2+ + 2 L-Methionine + 2 5'-Deoxyadenosine + 2 Oxidized [2Fe-2S] ferredoxin (R12423, EC 2.8.1.8). Catalysed by lipoyl synthase: EC036_11950.
3) From the substrate of step 1: Octanoyl-[acp] => [Glycine cleavage system H]-N6-octanoyl-L-lysine. Reaction R12428. No gene is listed for this step.
4) [Glycine cleavage system H]-N6-octanoyl-L-lysine => Dihydrolipoylprotein. [Glycine cleavage system H]-N6-octanoyl-L-lysine + [Fe-S] cluster scaffold protein carrying a [4Fe-4S]2+ cluster + 2 S-Adenosyl-L-methionine + 2 Reduced [2Fe-2S] ferredoxin + 8 H+ <=> Dihydrolipoylprotein + [Fe-S] cluster scaffold protein + 2 Hydrogen sulfide + 4 Fe2+ + 2 L-Methionine + 2 5'-Deoxyadenosine + 2 Oxidized [2Fe-2S] ferredoxin (R12424, EC 2.8.1.8). Catalysed by lipoyl synthase: EC036_11950.

Further reactions
2-Oxoglutarate + Thiamin diphosphate => 3-Carboxy-1-hydroxypropyl-ThPP. 2-Oxoglutarate + Thiamin diphosphate <=> 3-Carboxy-1-hydroxypropyl-ThPP + CO2 (R00621, EC 1.2.4.2). Catalysed by 2-oxoglutarate dehydrogenase E1 component: EC036_12550.
3-Carboxy-1-hydroxypropyl-ThPP + Enzyme N6-(lipoyl)lysine <=> [Dihydrolipoyllysine-residue succinyltransferase] S-succinyldihydrolipoyllysine + Thiamin diphosphate (R03316, EC 1.2.4.2). Catalysed by 2-oxoglutarate dehydrogenase E1 component: EC036_12550.
[Dihydrolipoyllysine-residue succinyltransferase] S-glutaryldihydrolipoyllysine => Enzyme N6-(dihydrolipoyl)lysine + Glutaryl-CoA. Glutaryl-CoA + Enzyme N6-(dihydrolipoyl)lysine <=> CoA + [Dihydrolipoyllysine-residue succinyltransferase] S-glutaryldihydrolipoyllysine (R02571, EC 2.3.1.61). Catalysed by 2-oxoglutarate dehydrogenase E2 component (dihydrolipoamide succinyltransferase): EC036_12560.
[Dihydrolipoyllysine-residue succinyltransferase] S-succinyldihydrolipoyllysine => Succinyl-CoA + Enzyme N6-(dihydrolipoyl)lysine. Succinyl-CoA + Enzyme N6-(dihydrolipoyl)lysine <=> CoA + [Dihydrolipoyllysine-residue succinyltransferase] S-succinyldihydrolipoyllysine (R02570, EC 2.3.1.61). Catalysed by 2-oxoglutarate dehydrogenase E2 component (dihydrolipoamide succinyltransferase): EC036_12560.

Other genes on the map
EC036_11970: lipoate-protein ligase
EC036_06300: lipoate-protein ligase

Modules complete in this genome
Glycine cleavage system (M00621)
Pyruvate oxidation, pyruvate => acetyl-CoA (M00307)
Lipoic acid biosynthesis, plants and bacteria, octanoyl-ACP => dihydrolipoyl-E2/H (M00881)
